2104.332 (emmamglass/ProbioticsAndWomensHealth): Drug metabolism - cytochrome P450
Organism: Mycoplasmoides pneumoniae
3 reactions and 1 gene.
The model file names no subsystems; reactions are grouped by the subsystem or pathway that their identifiers have in BiGG, VMH, KEGG or MetaCyc, so a group may be only a fragment of its pathway.
The model names genes by KEGG entries, such as phb:HYN04_09505. These are probably homologs, not this organism's own genes.

- 2-Phenyl-1,3-propanediol monocarbamate + NAD <=> 3-Carbamoyl-2-phenylpropionaldehyde + NADH + H+ in the cytosol. 2-phenyl-1,3-propanediol monocarbamate:NAD+ oxidoreductase (EC 1.1.1.1), encoded by phb:HYN04_09505.
- 4-Hydroxy-5-phenyltetrahydro-1,3-oxazin-2-one + NAD => 5-Phenyl-1,3-oxazinane-2,4-dione + NADH + H+ in the cytosol. 4-hydroxy-5-phenyltetrahydro-1,3-oxazin-2-one:NAD+ oxidoreductase (EC 1.1.1.1), encoded by phb:HYN04_09505.
- Aldophosphamide + NADH + H+ <=> Alcophosphamide + NAD in the cytosol. alcophosphamide:NAD+ oxidoreductase (EC 1.1.1.1), encoded by phb:HYN04_09505.